00300 - Lysine biosynthesis in an organism or community that the file does not name
Subsystem of Geobacillus thermoglucosidasius genome-scale model (biosustain/p-thermo), a genome-scale metabolic model of an organism or community that the file does not name. It holds 12 reactions and 14 genes.

reaction | equation | compartment | EC | gene rule | PMID
ATP:L-aspartate 4-phosphotransferase | ATP + L-Aspartate + H+ ⇌ 4-Phospho-L-aspartate + ADP | cytosol | 2.7.2.4 | RTMO04172 or RTMO04980 or RTMO04534 | -
L-Aspartate-4-semialdehyde:NADP+ oxidoreductase (phosphorylating) | NADPH + 4-Phospho-L-aspartate ⇌ L-Aspartate + NADP+ + Orthophosphate | cytosol | 1.2.1.11 | RTMO04535 | -
L-homoserine:NADP+ oxidoreductase | L-Aspartate + NADPH + H+ ⇌ L-Homoserine + NADP+ | cytosol | 1.1.1.3 | RTMO03095 | -
L-aspartate-4-semialdehyde hydro-lyase [adding pyruvate and cyclizing | Pyruvate + L-Aspartate → H2O + H+ + 4-Hydroxy-2,3,4,5-tetrahydrodipicolinate | cytosol | 4.3.3.7 | RTMO12345 | -
2,3,4,5-tetrahydrodipicolinate:NADP+ 4-oxidoreductase | NADPH + H+ + 4-Hydroxy-2,3,4,5-tetrahydrodipicolinate → H2O + NADP+ + 2,3,4,5-Tetrahydrodipicolinate | cytosol | 1.17.1.8 | RTMO04203 | -
Acetyl-CoA:L-2,3,4,5-tetrahydrodipicolinate N2-acetyltransferase | H2O + Acetyl-CoA + 2,3,4,5-Tetrahydrodipicolinate → CoA + N-Acetyl-L-2-amino-6-oxopimelate | cytosol | 2.3.1.89 | RTMO00846 | -
N-Acetyl-L-2-amino-6-oxopimelate transaminase | N-Acetyl-L-2-amino-6-oxopimelate + L-Glutamate → 2-Oxoglutarate + N6-Acetyl-LL-2,6-diaminoheptanedioate | cytosol | 2.6.1.- | RTMO12345 | -
N6-Acetyl-LL-2,6-diaminoheptanedioate amidohydrolase | H2O + N6-Acetyl-LL-2,6-diaminoheptanedioate ⇌ Acetate + LL-2,6-Diaminoheptanedioate | cytosol | 3.5.1.47 | RTMO00845 | -
LL-2,6-Diaminoheptanedioate 2-epimerase | LL-2,6-Diaminoheptanedioate ⇌ meso-2,6-Diaminoheptanedioate | cytosol | 5.1.1.7 | RTMO03106 | -
meso-2,6-diaminoheptanedioate carboxy-lyase (L-lysine-forming) | meso-2,6-Diaminoheptanedioate + H+ → CO2 + L-Lysine | cytosol | 4.1.1.20 | RTMO05423 or RTMO01083 | -
UDP-N-acetylmuramoyl-L-alanyl-D-glutamate:meso-2,6-diaminoheptanedioate ligase (ADP-forming) | ATP + meso-2,6-Diaminoheptanedioate + UDP-N-acetylmuramoyl-L-alanyl-D-glutamate → UDP-N-acetylmuramoyl-L-alanyl-D-gamma-glutamyl-meso-2,6- + H+ + ADP + Orthophosphate | cytosol | 6.3.2.13 | RTMO04100 | -
UDP-N-acetylmuramoyl-L-alanyl-D-glutamyl-meso-2,6-diaminoheptanedioate:D-alanyl-D-alanine ligase(ADP-forming) | UDP-N-acetylmuramoyl-L-alanyl-D-gamma-glutamyl-meso-2,6- + ATP + D-Alanyl-D-alanine → UDP-N-acetylmuramoyl-L-alanyl-D-glutamyl-6-carboxy-L-lysyl-D-alanyl- + H+ + ADP + Orthophosphate | cytosol | 6.3.2.10 | RTMO00344 | -

Genes: RTMO05423, RTMO01083, RTMO04172, RTMO04980, RTMO04534, RTMO03095, RTMO04535, RTMO00845, RTMO03106, RTMO04100, RTMO04203, RTMO00846, RTMO12345, RTMO00344